Transport, extracellular in Ureaplasma urealyticum serovar 4 str ATCC 27816
Subsystem of AGORA2 Ureaplasma urealyticum serovar 4 str ATCC 27816, a genome-scale metabolic model of Ureaplasma urealyticum serovar 4 str ATCC 27816, version 2.01. It holds 85 reactions and 14 genes.

1. 2-Demethylmenaquinone 8 uptake via ABC transporter
   2-Demethylmenaquinone 8 [extracellular space] + ATP [cytosol] + H2O [cytosol] => 2-Demethylmenaquinone 8 [cytosol] + ADP [cytosol] + H+ [cytosol] + phosphate [cytosol]

2. acetate transporter
   Acetate [extracellular space] <=> Acetate [cytosol]

3. adenine transport in via proton symport, reversible
   Adenine [extracellular space] + H+ [extracellular space] <=> Adenine [cytosol] + H+ [cytosol]

4. L-alanyl-L-aspartate transport via ABC system
   L-alanyl-L-aspartate [extracellular space] + ATP [cytosol] + H2O [cytosol] => ADP [cytosol] + L-alanyl-L-aspartate [cytosol] + H+ [cytosol] + phosphate [cytosol]
   Genes: UUR4_RS01370 or UUR4_RS01375 or UUR4_RS01390

5. L-alanyl-L-glutamine transport via ABC system
   L-alanyl-L-glutamine [extracellular space] + ATP [cytosol] + H2O [cytosol] => ADP [cytosol] + L-alanyl-L-glutamine [cytosol] + H+ [cytosol] + phosphate [cytosol]
   Genes: UUR4_RS01370 or UUR4_RS01375 or UUR4_RS01390

6. L-alanyl-L-glutamate transport via ABC system
   L-alanyl-L-glutamate [extracellular space] + ATP [cytosol] + H2O [cytosol] => ADP [cytosol] + L-alanyl-L-glutamate [cytosol] + H+ [cytosol] + phosphate [cytosol]
   Genes: UUR4_RS01370 or UUR4_RS01375 or UUR4_RS01390

7. L-alanylglycine transport via ABC system
   L-alanylglycine [extracellular space] + ATP [cytosol] + H2O [cytosol] => ADP [cytosol] + L-alanylglycine [cytosol] + H+ [cytosol] + phosphate [cytosol]
   Genes: UUR4_RS01370 or UUR4_RS01375 or UUR4_RS01390

8. L-alanyl-L-histidine transport via ABC system
   L-alanyl-L-histidine [extracellular space] + ATP [cytosol] + H2O [cytosol] => ADP [cytosol] + L-alanyl-L-histidine [cytosol] + H+ [cytosol] + phosphate [cytosol]
   Genes: UUR4_RS01370 or UUR4_RS01375 or UUR4_RS01390

9. L-alanyl-L-leucine transport via ABC system
   L-alanyl-L-leucine [extracellular space] + ATP [cytosol] + H2O [cytosol] => ADP [cytosol] + L-alanyl-L-leucine [cytosol] + H+ [cytosol] + phosphate [cytosol]
   Genes: UUR4_RS01370 or UUR4_RS01375 or UUR4_RS01390

10. L-alanyl-L-threonine transport via ABC system
   L-alanyl-L-threonine [extracellular space] + ATP [cytosol] + H2O [cytosol] => ADP [cytosol] + L-alanyl-L-threonine [cytosol] + H+ [cytosol] + phosphate [cytosol]
   Genes: UUR4_RS01370 or UUR4_RS01375 or UUR4_RS01390

11. L-Alanine Reversible Transport via Proton Symport
   L-alanine [extracellular space] + H+ [extracellular space] <=> L-alanine [cytosol] + H+ [cytosol]

12. L arginine transport in via proton symport
   L-arginine [extracellular space] + H+ [extracellular space] => L-arginine [cytosol] + H+ [cytosol]

13. L-aspartate reversible transport via proton symport
   L-aspartate [extracellular space] + H+ [extracellular space] <=> L-aspartate [cytosol] + H+ [cytosol]

14. Calcium transport via proton antiport, irreversible
   calcium(2+) [extracellular space] + H+ [cytosol] => calcium(2+) [cytosol] + H+ [extracellular space]

15. cadmium transport out via ABC system, EC 3.6.3.3, 3.6.3.46
   ATP [cytosol] + Cadmium [cytosol] + H2O [cytosol] => ADP [cytosol] + Cadmium [extracellular space] + H+ [cytosol] + phosphate [cytosol]
   Genes: UUR4_RS00160

16. L-cysteinylglycine transport via ABC system
   ATP [cytosol] + L-cysteinylglycine [extracellular space] + H2O [cytosol] => ADP [cytosol] + L-cysteinylglycine [cytosol] + H+ [cytosol] + phosphate [cytosol]
   Genes: UUR4_RS01370 or UUR4_RS01375 or UUR4_RS01390

17. CO2 Transporter via Diffusion
   CO2 [extracellular space] <=> CO2 [cytosol]

18. cobalt transport in/out via permease (no H+)
   Co2+ [cytosol] <=> Co2+ [extracellular space]

19. deoxyadenosine transport in via proton symport reversible
   2-deoxyadenosine [extracellular space] + H+ [extracellular space] <=> 2-deoxyadenosine [cytosol] + H+ [cytosol]

20. deoxycytidine transport in via proton symport reversible
   Deoxycytidine [extracellular space] + H+ [extracellular space] <=> Deoxycytidine [cytosol] + H+ [cytosol]

21. Gemcitabine (2,2-difluorodeoxycytidine) Purine nucleoside ABC transporter
   ATP [cytosol] + Gemcitabine [extracellular space] + H2O [cytosol] => ADP [cytosol] + Gemcitabine [cytosol] + H+ [cytosol] + phosphate [cytosol]

22. 2,2-Difluorodeoxyuridine export
   2,2-Difluorodeoxyuridine [cytosol] => 2,2-Difluorodeoxyuridine [extracellular space]

23. iron (II) transport via ABC system
   ATP [cytosol] + Fe2+ [extracellular space] + H2O [cytosol] => ADP [cytosol] + Fe2+ [cytosol] + H+ [cytosol] + phosphate [cytosol]

24. iron (III) transport via ABC system, EC 3.6.3.30
   ATP [cytosol] + Fe3+ [extracellular space] + H2O [cytosol] => ADP [cytosol] + Fe3+ [cytosol] + H+ [cytosol] + phosphate [cytosol]

25. Ferrichrome transport via ABC module
   ATP [cytosol] + Ferrichrome [extracellular space] + H2O [cytosol] => ADP [cytosol] + Ferrichrome [cytosol] + H+ [cytosol] + phosphate [cytosol]
   Genes: unknown genes and (UUR4_RS02690 or UUR4_RS00760 or UUR4_RS01005 or UUR4_RS01625)

26. iron (III) dicitrate transport via ABC system
   ATP [cytosol] + 2 Citrate [extracellular space] + Fe3+ [extracellular space] + H2O [cytosol] => ADP [cytosol] + 2 Citrate [cytosol] + Fe3+ [cytosol] + H+ [cytosol] + phosphate [cytosol]
   Genes: UUR4_RS00765

27. Folate Transport via Proton Symport
   Folate [extracellular space] + H+ [extracellular space] <=> Folate [cytosol] + H+ [cytosol]

28. L-glutamate transport via proton symport, reversible
   L-glutamate [extracellular space] + H+ [extracellular space] <=> L-glutamate [cytosol] + H+ [cytosol]

29. Glycyl-L-asparagine transport via ABC system
   ATP [cytosol] + Glycyl-L-asparagine [extracellular space] + H2O [cytosol] => ADP [cytosol] + Glycyl-L-asparagine [cytosol] + H+ [cytosol] + phosphate [cytosol]
   Genes: UUR4_RS01370 or UUR4_RS01375 or UUR4_RS01390

30. Glycyl-L-aspartate transport via ABC system
   ATP [cytosol] + Glycyl-L-aspartate [extracellular space] + H2O [cytosol] => ADP [cytosol] + Glycyl-L-aspartate [cytosol] + H+ [cytosol] + phosphate [cytosol]
   Genes: UUR4_RS01370 or UUR4_RS01375 or UUR4_RS01390

31. glycerol-3-phosphate transport in via proton symport
   Glycerol 3-phosphate [extracellular space] + H+ [extracellular space] <=> Glycerol 3-phosphate [cytosol] + H+ [cytosol]

32. Gly-Cys ABC transporter
   ATP [cytosol] + Gly-Cys [extracellular space] + H2O [cytosol] => ADP [cytosol] + Gly-Cys [cytosol] + H+ [cytosol] + phosphate [cytosol]
   Genes: UUR4_RS01370 or UUR4_RS01375 or UUR4_RS01390

33. Glycerol Transport via Channel
   Glycerol [cytosol] <=> Glycerol [extracellular space]

34. Glycyl-L-glutamine transport via ABC system
   ATP [cytosol] + Glycyl-L-glutamine [extracellular space] + H2O [cytosol] => ADP [cytosol] + Glycyl-L-glutamine [cytosol] + H+ [cytosol] + phosphate [cytosol]
   Genes: UUR4_RS01370 or UUR4_RS01375 or UUR4_RS01390

35. Glycyl-L-glutamate transport via ABC system
   ATP [cytosol] + Glycyl-L-glutamate [extracellular space] + H2O [cytosol] => ADP [cytosol] + Glycyl-L-glutamate [cytosol] + H+ [cytosol] + phosphate [cytosol]
   Genes: UUR4_RS01370 or UUR4_RS01375 or UUR4_RS01390

36. Transport of Glycylleucine by the Apical Pept1 Amino Acid Transporters
   Glycylleucine [extracellular space] + H+ [extracellular space] => Glycylleucine [cytosol] + H+ [cytosol]
   Genes: UUR4_RS01370 or UUR4_RS01375 or UUR4_RS01390

37. Glycyl-L-methionine transport via ABC system
   ATP [cytosol] + Glycyl-L-methionine [extracellular space] + H2O [cytosol] => ADP [cytosol] + Glycyl-L-methionine [cytosol] + H+ [cytosol] + phosphate [cytosol]
   Genes: UUR4_RS01370 or UUR4_RS01375 or UUR4_RS01390

38. Glycyl-L-phenylalanine transport via ABC system
   ATP [cytosol] + Glycylphenylalanine [extracellular space] + H2O [cytosol] => ADP [cytosol] + Glycylphenylalanine [cytosol] + H+ [cytosol] + phosphate [cytosol]
   Genes: UUR4_RS01370 or UUR4_RS01375 or UUR4_RS01390

39. Glycyl-L-proline transport via ABC system
   ATP [cytosol] + Glycylproline [extracellular space] + H2O [cytosol] => ADP [cytosol] + Glycylproline [cytosol] + H+ [cytosol] + phosphate [cytosol]
   Genes: UUR4_RS01370 or UUR4_RS01375 or UUR4_RS01390

40. Glycyl-L-tyrosine transport via ABC system
   ATP [cytosol] + Glycyl-L-tyrosine [extracellular space] + H2O [cytosol] => ADP [cytosol] + Glycyl-L-tyrosine [cytosol] + H+ [cytosol] + phosphate [cytosol]
   Genes: UUR4_RS01370 or UUR4_RS01375 or UUR4_RS01390

41. guanosine transport in via proton symport
   Guanosine [extracellular space] + H+ [extracellular space] => Guanosine [cytosol] + H+ [cytosol]

42. glutathione transport
   Reduced glutathione [extracellular space] => Reduced glutathione [cytosol]

43. H2O Transport via Diffusion
   H2O [extracellular space] <=> H2O [cytosol]

44. Heme transport via ABC system, EC 3.6.3.41
   ATP [cytosol] + H2O [cytosol] + Protoheme [extracellular space] => ADP [cytosol] + H+ [cytosol] + Protoheme [cytosol] + phosphate [cytosol]

45. Mercury (Hg+2) ABC transporter
   ATP [cytosol] + H2O [cytosol] + Hg2+ [cytosol] => ADP [cytosol] + H+ [cytosol] + Hg2+ [extracellular space] + phosphate [cytosol]
   Genes: UUR4_RS00160

46. L-histidine reversible transport via proton symport
   H+ [extracellular space] + L-histidine [extracellular space] <=> H+ [cytosol] + L-histidine [cytosol]

47. L-isoleucine reversible transport via proton symport
   H+ [extracellular space] + L-isoleucine [extracellular space] <=> H+ [cytosol] + L-isoleucine [cytosol]

48. L-leucine reversible transport via proton symport
   H+ [extracellular space] + L-leucine [extracellular space] <=> H+ [cytosol] + L-leucine [cytosol]

49. L-lysine reversible transport via proton symport
   H+ [extracellular space] + L-lysine [extracellular space] <=> H+ [cytosol] + L-lysine [cytosol]

50. L-methionyl-L-alanine transport via ABC system
   ATP [cytosol] + H2O [cytosol] + L-methionyl-L-alanine [extracellular space] => ADP [cytosol] + H+ [cytosol] + L-methionyl-L-alanine [cytosol] + phosphate [cytosol]
   Genes: UUR4_RS01370 or UUR4_RS01375 or UUR4_RS01390

51. L-methionine reversible transport via proton symport
   H+ [extracellular space] + L-methionine [extracellular space] <=> H+ [cytosol] + L-methionine [cytosol]

52. Menaquinone Secretion/ Uptake (Menaquinone 8)
   Menaquinone 8 [cytosol] <=> Menaquinone 8 [extracellular space]

53. manganese transport in via proton symport
   H+ [extracellular space] + Mn2+ [extracellular space] => H+ [cytosol] + Mn2+ [cytosol]

54. Uptake of Nicotinic Acid
   Nicotinate [extracellular space] => Nicotinate [cytosol]

55. nark
   Nitrite [cytosol] => Nitrite [extracellular space]

56. Transport of Ammonium ion, EC 3.2.1.18
   Ammonium [extracellular space] <=> Ammonium [cytosol]

57. O2 transport in via diffusion
   O2 [extracellular space] => O2 [cytosol]

58. Octadecanoate transport via proton symport
   H+ [extracellular space] + octadecanoate (n-C18:0) [extracellular space] => H+ [cytosol] + octadecanoate (n-C18:0) [cytosol]

59. Lead (Pb+2) ABC transporter
   ATP [cytosol] + H2O [cytosol] + Lead [cytosol] => ADP [cytosol] + H+ [cytosol] + Lead [extracellular space] + phosphate [cytosol]
   Genes: UUR4_RS00160

60. L-phenylalanine reversible transport via proton symport
   H+ [extracellular space] + L-phenylalanine [extracellular space] <=> H+ [cytosol] + L-phenylalanine [cytosol]

61. phosphate transport via ABC system, EC 3.6.3.27
   ATP [cytosol] + H2O [cytosol] + phosphate [extracellular space] => ADP [cytosol] + H+ [cytosol] + 2 phosphate [cytosol]
   Genes: UUR4_RS00180 and UUR4_RS00175 and unknown gene and UUR4_RS00180

62. Pantothenate transport via ECF transporter
   ATP [cytosol] + H2O [cytosol] + (R)-Pantothenate [extracellular space] => ADP [cytosol] + H+ [cytosol] + phosphate [cytosol] + (R)-Pantothenate [cytosol]

63. L-Proline Reversible Transport via Proton Symport
   H+ [extracellular space] + L-proline [extracellular space] <=> H+ [cytosol] + L-proline [cytosol]

64. Putrescine-ABC transport, EC 3.6.3.31
   ATP [cytosol] + H2O [cytosol] + Putrescine [extracellular space] => ADP [cytosol] + H+ [cytosol] + phosphate [cytosol] + Putrescine [cytosol]
   Genes: unknown genes and UUR4_RS00545 and unknown gene and UUR4_RS00540 and unknown gene

65. Ubiquinone-8 uptake via ABC transporter
   ATP [cytosol] + H2O [cytosol] + Ubiquinone-8 [extracellular space] => ADP [cytosol] + H+ [cytosol] + phosphate [cytosol] + Ubiquinone-8 [cytosol]

66. riboflavin transport in via proton symport reversible
   H+ [extracellular space] + Riboflavin [extracellular space] <=> H+ [cytosol] + Riboflavin [cytosol]

67. Siroheme transport via ABC system
   ATP [cytosol] + H2O [cytosol] + Siroheme [extracellular space] => ADP [cytosol] + H+ [cytosol] + phosphate [cytosol] + Siroheme [cytosol]

68. sulfate transport in via proton symport
   H+ [extracellular space] + sulfate [extracellular space] <=> H+ [cytosol] + sulfate [cytosol]

69. spermidine transport via ABC system, EC 3.6.3.31
   ATP [cytosol] + H2O [cytosol] + Spermidine [extracellular space] => ADP [cytosol] + H+ [cytosol] + phosphate [cytosol] + Spermidine [cytosol]
   Genes: unknown genes and UUR4_RS00545 and unknown gene and UUR4_RS00540

70. Thymidine Transport in via Proton Symport Reversible
   H+ [extracellular space] + Thymidine [extracellular space] <=> H+ [cytosol] + Thymidine [cytosol]

71. Thiamin monophosphate transport in via proton symport, irreversible
   H+ [extracellular space] + Thiamin monophosphate [extracellular space] <=> H+ [cytosol] + Thiamin monophosphate [cytosol]

72. thiamine transport via ABC system
   ATP [cytosol] + H2O [cytosol] + Thiamin [extracellular space] => ADP [cytosol] + H+ [cytosol] + phosphate [cytosol] + Thiamin [cytosol]

73. L-threonine reversible transport via proton symport
   H+ [extracellular space] + L-threonine [extracellular space] <=> H+ [cytosol] + L-threonine [cytosol]

74. L-tryptophan reversible transport via proton symport
   H+ [extracellular space] + L-tryptophan [extracellular space] <=> H+ [cytosol] + L-tryptophan [cytosol]

75. L-tyrosine reversible transport via proton symport
   H+ [extracellular space] + L-tyrosine [extracellular space] <=> H+ [cytosol] + L-tyrosine [cytosol]

76. Urea Transport via Facilitate Diffusion
   Urea [extracellular space] <=> Urea [cytosol]

77. L-valine reversible transport via proton symport
   H+ [extracellular space] + L-valine [extracellular space] <=> H+ [cytosol] + L-valine [cytosol]

78. zinc transport via ABC system, EC 3.6.3.5
   ATP [cytosol] + H2O [cytosol] + Zinc [extracellular space] => ADP [cytosol] + H+ [cytosol] + phosphate [cytosol] + Zinc [cytosol]

79. Major Facilitator(MFS) TCDB:2.A.1.14.6
   Chloride [extracellular space] <=> Chloride [cytosol]

80. Copper transport via ABC system, EC 3.6.3.4
   ATP [cytosol] + Cu2+ [extracellular space] + H2O [cytosol] => ADP [cytosol] + Cu2+ [cytosol] + H+ [cytosol] + phosphate [cytosol]
   Genes: UUR4_RS00160

81. Copper export via ATPase, EC 3.6.3, 3.6.3.4
   ATP [cytosol] + Cu2+ [cytosol] + H2O [cytosol] => ADP [cytosol] + Cu2+ [extracellular space] + H+ [cytosol] + phosphate [cytosol]
   Genes: UUR4_RS00160

82. potassium transport via uniport reversible (facilitated diffusion)
   potassium [extracellular space] <=> potassium [cytosol]

83. potassium proton antiporter irreversible
   H+ [extracellular space] + potassium [cytosol] => H+ [cytosol] + potassium [extracellular space]

84. magnesium transport via ABC system, EC 3.6.3.2
   ATP [cytosol] + H2O [cytosol] + magnesium [extracellular space] => ADP [cytosol] + H+ [cytosol] + magnesium [cytosol] + phosphate [cytosol]

85. magnesium transport in/out via permease (no H+)
   magnesium [cytosol] <=> magnesium [extracellular space]
   Genes: WP_004026121.1

Genes: UUR4_RS01370, UUR4_RS01375, UUR4_RS01390, UUR4_RS00160, UUR4_RS02690, UUR4_RS00760, UUR4_RS01005, UUR4_RS01625, UUR4_RS00765, WP_004026121.1, UUR4_RS00180, UUR4_RS00175, UUR4_RS00545, UUR4_RS00540